Model Exported from COBRA Toolbox (emilpaulitz/PCM): MetaCyc:reactive oxygen species degradation
Organism: an organism or community that the file does not name
4 reactions and 2 genes.

1. hydrogen-peroxide:hydrogen-peroxide oxidoreductase (R00009), EC 1.11.1.21, 1.11.1.6
   2 Hydrogen peroxide + 0.447799 prot_standard -> 2 H2O, water + O2, oxygen  (chloroplast)
   Rhea 20309, 20310; KEGG R00009; MetaNetX MNXR96455
   Note: Imported from aragem model, gpr from Uniprot

2. superoxide:superoxide oxidoreductase (reversible) (R00275_REV), EC 1.15.1.1
   O2, oxygen + Hydrogen peroxide + 5.09417e-05 prot_G00585 -> 2 H+, proton + 2 Superoxide  (chloroplast)
   Genes: ATTsu_0_2G27590
   Rhea 20696, 20697; KEGG R00275; MetaNetX MNXR191196

3. superoxide:superoxide oxidoreductase (R00275), EC 1.15.1.1
   2 H+, proton + 2 Superoxide + 5.09417e-05 prot_G00585 -> O2, oxygen + Hydrogen peroxide  (chloroplast)
   Genes: ATTsu_0_2G27590
   Rhea 20696, 20697; KEGG R00275; MetaNetX MNXR191196

4. glutathione:hydrogen-peroxide oxidoreductase (R00274), EC 1.11.1.9
   Hydrogen peroxide + 2 Glutathione + 0.0106857 prot_Q9SZ54 -> 2 H2O, water + Glutathione disulfide  (chloroplast)
   Genes: At4g31870
   Rhea 16833, 16834; KEGG R00274; MetaNetX MNXR100446
   Note: Imported from aragem model, gpr from Uniprot